# Metabolic pathways - Streptomyces clavuligerus (part 1 of 8)
KEGG pathway sclf01100
Organism: Streptomyces clavuligerus (Prokaryotes > Bacteria > Actinomycetota > Streptomyces)
Derived from the reference map by orthology, which does not show that the pathway is active here.
Class: Pathway map

beta-Oxidation (module M00087, complete in this genome)
1) Palmitoyl-CoA <=> trans-Hexadec-2-enoyl-CoA. Palmitoyl-CoA + FAD <=> trans-Hexadec-2-enoyl-CoA + FADH2 (R01279, EC 1.3.3.6, 1.3.8.7). Catalysed by acyl-CoA oxidase: BB341_18870; acyl-CoA dehydrogenase: BB341_04815, BB341_18650, BB341_23390.
2) trans-Hexadec-2-enoyl-CoA <=> (S)-3-Hydroxyhexadecanoyl-CoA. (S)-3-Hydroxyhexadecanoyl-CoA <=> trans-Hexadec-2-enoyl-CoA + H2O (R04738, EC 4.2.1.17). Catalysed by enoyl-CoA hydratase: BB341_07025, BB341_11630, BB341_21995, BB341_26940, BB341_28845, BB341_28855; 3-hydroxyacyl-CoA dehydrogenase / enoyl-CoA hydratase / 3-hydroxybutyryl-CoA epimerase: BB341_02940.
3) (S)-3-Hydroxyhexadecanoyl-CoA <=> 3-Oxopalmitoyl-CoA. (S)-3-Hydroxyhexadecanoyl-CoA + NAD+ <=> 3-Oxopalmitoyl-CoA + NADH + H+ (R04737, EC 1.1.1.35). Catalysed by 3-hydroxyacyl-CoA dehydrogenase / enoyl-CoA hydratase / 3-hydroxybutyryl-CoA epimerase: BB341_02940.
4) 3-Oxopalmitoyl-CoA <=> Tetradecanoyl-CoA + Acetyl-CoA. Tetradecanoyl-CoA + Acetyl-CoA <=> CoA + 3-Oxopalmitoyl-CoA (R03991, EC 2.3.1.16). Catalysed by acetyl-CoA acyltransferase: BB341_04700, BB341_20490.
5) Tetradecanoyl-CoA <=> trans-Tetradec-2-enoyl-CoA. Tetradecanoyl-CoA + FAD <=> trans-Tetradec-2-enoyl-CoA + FADH2 (R03990, EC 1.3.3.6, 1.3.8.7). Catalysed by acyl-CoA oxidase: BB341_18870; acyl-CoA dehydrogenase: BB341_04815, BB341_18650, BB341_23390.
6) trans-Tetradec-2-enoyl-CoA <=> (S)-3-Hydroxytetradecanoyl-CoA. (S)-3-Hydroxytetradecanoyl-CoA <=> trans-Tetradec-2-enoyl-CoA + H2O (R04740, EC 4.2.1.17). Catalysed by enoyl-CoA hydratase: BB341_07025, BB341_11630, BB341_21995, BB341_26940, BB341_28845, BB341_28855; 3-hydroxyacyl-CoA dehydrogenase / enoyl-CoA hydratase / 3-hydroxybutyryl-CoA epimerase: BB341_02940.
7) (S)-3-Hydroxytetradecanoyl-CoA <=> 3-Oxotetradecanoyl-CoA. (S)-3-Hydroxytetradecanoyl-CoA + NAD+ <=> 3-Oxotetradecanoyl-CoA + NADH (R04739, EC 1.1.1.35). Catalysed by 3-hydroxyacyl-CoA dehydrogenase / enoyl-CoA hydratase / 3-hydroxybutyryl-CoA epimerase: BB341_02940.
8) 3-Oxotetradecanoyl-CoA <=> Lauroyl-CoA + Acetyl-CoA. Lauroyl-CoA + Acetyl-CoA <=> CoA + 3-Oxotetradecanoyl-CoA (R03858, EC 2.3.1.16). Catalysed by acetyl-CoA acyltransferase: BB341_04700, BB341_20490.
9) Lauroyl-CoA <=> 2-trans-Dodecenoyl-CoA. Lauroyl-CoA + FAD <=> 2-trans-Dodecenoyl-CoA + FADH2 (R03857, EC 1.3.3.6, 1.3.8.7). Catalysed by acyl-CoA oxidase: BB341_18870; acyl-CoA dehydrogenase: BB341_04815, BB341_18650, BB341_23390.
10) 2-trans-Dodecenoyl-CoA <=> (S)-3-Hydroxydodecanoyl-CoA. (S)-3-Hydroxydodecanoyl-CoA <=> 2-trans-Dodecenoyl-CoA + H2O (R04170, EC 4.2.1.17). Catalysed by enoyl-CoA hydratase: BB341_07025, BB341_11630, BB341_21995, BB341_26940, BB341_28845, BB341_28855; 3-hydroxyacyl-CoA dehydrogenase / enoyl-CoA hydratase / 3-hydroxybutyryl-CoA epimerase: BB341_02940.
11) (S)-3-Hydroxydodecanoyl-CoA <=> 3-Oxododecanoyl-CoA. (S)-3-Hydroxydodecanoyl-CoA + NAD+ <=> 3-Oxododecanoyl-CoA + NADH + H+ (R04741, EC 1.1.1.35). Catalysed by 3-hydroxyacyl-CoA dehydrogenase / enoyl-CoA hydratase / 3-hydroxybutyryl-CoA epimerase: BB341_02940.
12) 3-Oxododecanoyl-CoA <=> Decanoyl-CoA + Acetyl-CoA. Decanoyl-CoA + Acetyl-CoA <=> CoA + 3-Oxododecanoyl-CoA (R04742, EC 2.3.1.16). Catalysed by acetyl-CoA acyltransferase: BB341_04700, BB341_20490.
13) Decanoyl-CoA <=> trans-Dec-2-enoyl-CoA. Decanoyl-CoA + FAD <=> trans-Dec-2-enoyl-CoA + FADH2 (R04754, EC 1.3.3.6, 1.3.8.7). Catalysed by acyl-CoA oxidase: BB341_18870; acyl-CoA dehydrogenase: BB341_04815, BB341_18650, BB341_23390.
14) trans-Dec-2-enoyl-CoA <=> (S)-Hydroxydecanoyl-CoA. (S)-Hydroxydecanoyl-CoA <=> trans-Dec-2-enoyl-CoA + H2O (R04744, EC 4.2.1.17). Catalysed by enoyl-CoA hydratase: BB341_07025, BB341_11630, BB341_21995, BB341_26940, BB341_28845, BB341_28855; 3-hydroxyacyl-CoA dehydrogenase / enoyl-CoA hydratase / 3-hydroxybutyryl-CoA epimerase: BB341_02940.
15) (S)-Hydroxydecanoyl-CoA <=> 3-Oxodecanoyl-CoA. Reaction R04743. No gene is listed for this step.
16) 3-Oxodecanoyl-CoA <=> Octanoyl-CoA + Acetyl-CoA. Octanoyl-CoA + Acetyl-CoA <=> CoA + 3-Oxodecanoyl-CoA (R03778, EC 2.3.1.16). Catalysed by acetyl-CoA acyltransferase: BB341_04700, BB341_20490.
17) Octanoyl-CoA <=> trans-Oct-2-enoyl-CoA. Octanoyl-CoA + FAD <=> trans-Oct-2-enoyl-CoA + FADH2 (R03777, EC 1.3.3.6, 1.3.8.7). Catalysed by acyl-CoA oxidase: BB341_18870; acyl-CoA dehydrogenase: BB341_04815, BB341_18650, BB341_23390.
18) trans-Oct-2-enoyl-CoA <=> (S)-3-Hydroxyoctanoyl-CoA. (S)-3-Hydroxyoctanoyl-CoA <=> trans-Oct-2-enoyl-CoA + H2O (R04746, EC 4.2.1.17). Catalysed by enoyl-CoA hydratase: BB341_07025, BB341_11630, BB341_21995, BB341_26940, BB341_28845, BB341_28855; 3-hydroxyacyl-CoA dehydrogenase / enoyl-CoA hydratase / 3-hydroxybutyryl-CoA epimerase: BB341_02940.
19) (S)-3-Hydroxyoctanoyl-CoA <=> 3-Oxooctanoyl-CoA. (S)-3-Hydroxyoctanoyl-CoA + NAD+ <=> 3-Oxooctanoyl-CoA + NADH + H+ (R04745, EC 1.1.1.35). Catalysed by 3-hydroxyacyl-CoA dehydrogenase / enoyl-CoA hydratase / 3-hydroxybutyryl-CoA epimerase: BB341_02940.
20) 3-Oxooctanoyl-CoA <=> Hexanoyl-CoA + Acetyl-CoA. Hexanoyl-CoA + Acetyl-CoA <=> CoA + 3-Oxooctanoyl-CoA (R04747, EC 2.3.1.16). Catalysed by acetyl-CoA acyltransferase: BB341_04700, BB341_20490.
21) Hexanoyl-CoA <=> trans-Hex-2-enoyl-CoA. Hexanoyl-CoA + FAD <=> trans-Hex-2-enoyl-CoA + FADH2 (R04751, EC 1.3.3.6, 1.3.8.7). Catalysed by acyl-CoA oxidase: BB341_18870; acyl-CoA dehydrogenase: BB341_04815, BB341_18650, BB341_23390.
22) trans-Hex-2-enoyl-CoA <=> (S)-Hydroxyhexanoyl-CoA. (S)-Hydroxyhexanoyl-CoA <=> trans-Hex-2-enoyl-CoA + H2O (R04749, EC 4.2.1.17). Catalysed by enoyl-CoA hydratase: BB341_07025, BB341_11630, BB341_21995, BB341_26940, BB341_28845, BB341_28855; 3-hydroxyacyl-CoA dehydrogenase / enoyl-CoA hydratase / 3-hydroxybutyryl-CoA epimerase: BB341_02940.
23) (S)-Hydroxyhexanoyl-CoA <=> 3-Oxohexanoyl-CoA. (S)-Hydroxyhexanoyl-CoA + NAD+ <=> 3-Oxohexanoyl-CoA + NADH + H+ (R04748, EC 1.1.1.35). Catalysed by 3-hydroxyacyl-CoA dehydrogenase / enoyl-CoA hydratase / 3-hydroxybutyryl-CoA epimerase: BB341_02940.
24) 3-Oxohexanoyl-CoA <=> Butanoyl-CoA + Acetyl-CoA. Acetyl-CoA + Butanoyl-CoA <=> CoA + 3-Oxohexanoyl-CoA (R01177, EC 2.3.1.16, 2.3.1.9). Catalysed by acetyl-CoA C-acetyltransferase: BB341_02945, BB341_07290, BB341_17360, BB341_20400, BB341_21965, BB341_26955; acetyl-CoA acyltransferase: BB341_04700, BB341_20490.
25) Butanoyl-CoA <=> Crotonoyl-CoA. Butanoyl-CoA + FAD <=> FADH2 + Crotonoyl-CoA (R01175, EC 1.3.3.6, 1.3.8.7). Catalysed by acyl-CoA oxidase: BB341_18870; acyl-CoA dehydrogenase: BB341_04815, BB341_18650, BB341_23390.
26) Crotonoyl-CoA <=> (S)-3-Hydroxybutanoyl-CoA. (S)-3-Hydroxybutanoyl-CoA <=> Crotonoyl-CoA + H2O (R03026, EC 4.2.1.17). Catalysed by enoyl-CoA hydratase: BB341_07025, BB341_11630, BB341_21995, BB341_26940, BB341_28845, BB341_28855; 3-hydroxyacyl-CoA dehydrogenase / enoyl-CoA hydratase / 3-hydroxybutyryl-CoA epimerase: BB341_02940.
27) (S)-3-Hydroxybutanoyl-CoA <=> Acetoacetyl-CoA. (S)-3-Hydroxybutanoyl-CoA + NAD+ <=> Acetoacetyl-CoA + NADH + H+ (R01975, EC 1.1.1.35). Catalysed by 3-hydroxyacyl-CoA dehydrogenase / enoyl-CoA hydratase / 3-hydroxybutyryl-CoA epimerase: BB341_02940.
28) Acetoacetyl-CoA <=> Acetyl-CoA. 2 Acetyl-CoA <=> CoA + Acetoacetyl-CoA (R00238, EC 2.3.1.16, 2.3.1.9). Catalysed by acetyl-CoA C-acetyltransferase: BB341_02945, BB341_07290, BB341_17360, BB341_20400, BB341_21965, BB341_26955; acetyl-CoA acyltransferase: BB341_04700, BB341_20490.

Citrate cycle (TCA cycle, Krebs cycle) (module M00009, complete in this genome)
1) Acetyl-CoA + Oxaloacetate <=> Citrate. Citrate + CoA <=> Acetyl-CoA + H2O + Oxaloacetate (R00351, EC 2.3.3.1). Catalysed by citrate synthase: BB341_05380, BB341_05385, BB341_11620, BB341_18800.
2) Citrate <=> Isocitrate. Citrate <=> cis-Aconitate + H2O (R01325, EC 4.2.1.3). Catalysed by aconitate hydratase: BB341_04765. Then: Isocitrate <=> cis-Aconitate + H2O (R01900, EC 4.2.1.3). Catalysed by aconitate hydratase: BB341_04765. Alternatively: Citrate <=> Isocitrate (R01324, EC 4.2.1.3). Catalysed by aconitate hydratase: BB341_04765.
3) Isocitrate <=> 2-Oxoglutarate. Isocitrate + NADP+ <=> Oxalosuccinate + NADPH + H+ (R01899, EC 1.1.1.42). Catalysed by isocitrate dehydrogenase: BB341_23905. Then: Oxalosuccinate <=> 2-Oxoglutarate + CO2 (R00268, EC 1.1.1.42). Catalysed by isocitrate dehydrogenase: BB341_23905. Alternatively: Isocitrate + NADP+ <=> 2-Oxoglutarate + CO2 + NADPH + H+ (R00267, EC 1.1.1.42). Catalysed by isocitrate dehydrogenase: BB341_23905.
4) 2-Oxoglutarate + Enzyme N6-(lipoyl)lysine => [Dihydrolipoyllysine-residue succinyltransferase] S-succinyldihydrolipoyllysine. 2-Oxoglutarate + Thiamin diphosphate <=> 3-Carboxy-1-hydroxypropyl-ThPP + CO2 (R00621, EC 1.2.4.2). Catalysed by multifunctional 2-oxoglutarate metabolism enzyme: kgd (BB341_08105). Then: 3-Carboxy-1-hydroxypropyl-ThPP + Enzyme N6-(lipoyl)lysine <=> [Dihydrolipoyllysine-residue succinyltransferase] S-succinyldihydrolipoyllysine + Thiamin diphosphate (R03316, EC 1.2.4.2). Catalysed by multifunctional 2-oxoglutarate metabolism enzyme: kgd. Alternatively: 2-Oxoglutarate + Enzyme N6-(lipoyl)lysine <=> [Dihydrolipoyllysine-residue succinyltransferase] S-succinyldihydrolipoyllysine + CO2 (R01700, EC 1.2.4.2). Catalysed by multifunctional 2-oxoglutarate metabolism enzyme: kgd.
5) [Dihydrolipoyllysine-residue succinyltransferase] S-succinyldihydrolipoyllysine => Succinyl-CoA + Enzyme N6-(dihydrolipoyl)lysine. Succinyl-CoA + Enzyme N6-(dihydrolipoyl)lysine <=> CoA + [Dihydrolipoyllysine-residue succinyltransferase] S-succinyldihydrolipoyllysine (R02570, EC 2.3.1.61). Catalysed by multifunctional 2-oxoglutarate metabolism enzyme: kgd.
6) Enzyme N6-(dihydrolipoyl)lysine <=> Enzyme N6-(lipoyl)lysine. Enzyme N6-(dihydrolipoyl)lysine + NAD+ <=> Enzyme N6-(lipoyl)lysine + NADH + H+ (R07618, EC 1.8.1.4). Catalysed by dihydrolipoyl dehydrogenase: BB341_21130.
  Alternative to steps 4-5: 2-Oxoglutarate <=> Succinyl-CoA. 2 Reduced ferredoxin + Succinyl-CoA + CO2 + 2 H+ <=> 2 Oxidized ferredoxin + 2-Oxoglutarate + CoA (R01197, EC 1.2.7.11, 1.2.7.3). Catalysed by 2-oxoglutarate/2-oxoacid ferredoxin oxidoreductase subunit alpha: BB341_10725, BB341_25540; 2-oxoglutarate/2-oxoacid ferredoxin oxidoreductase subunit beta: BB341_10730.
7) Succinyl-CoA <=> Succinate. ATP + Succinate + CoA <=> ADP + Orthophosphate + Succinyl-CoA (R00405, EC 6.2.1.5). Catalysed by succinyl-CoA synthetase alpha subunit: BB341_10030; succinyl-CoA synthetase beta subunit: BB341_10035.
8) Succinate <=> Fumarate. Quinone + Succinate <=> Hydroquinone + Fumarate (R02164, EC 1.3.5.1). Catalysed by succinate dehydrogenase flavoprotein subunit: BB341_08885, BB341_09845; succinate dehydrogenase iron-sulfur subunit: BB341_01735, BB341_08890, BB341_09850; succinate dehydrogenase cytochrome b subunit: BB341_01745, BB341_09835; succinate dehydrogenase membrane anchor subunit: BB341_09840.
9) Fumarate <=> (S)-Malate. (S)-Malate <=> Fumarate + H2O (R01082, EC 4.2.1.2). Catalysed by fumarate hydratase, class I: BB341_08995; fumarate hydratase, class II: aspA (BB341_09005).
10) (S)-Malate <=> Oxaloacetate. (S)-Malate + NAD+ <=> Oxaloacetate + NADH + H+ (R00342, EC 1.1.1.37). Catalysed by malate dehydrogenase: BB341_09975.

Pentose phosphate pathway (Pentose phosphate cycle) (module M00004, complete in this genome)
1) beta-D-Glucose 6-phosphate <=> D-Glucono-1,5-lactone 6-phosphate. beta-D-Glucose 6-phosphate + NADP+ <=> D-Glucono-1,5-lactone 6-phosphate + NADPH + H+ (R02736, EC 1.1.1.363, 1.1.1.49). Catalysed by glucose-6-phosphate 1-dehydrogenase: BB341_22370. Alternatively: beta-D-Glucose 6-phosphate + NAD+ <=> D-Glucono-1,5-lactone 6-phosphate + NADH + H+ (R10907, EC 1.1.1.363). Catalysed by glucose-6-phosphate 1-dehydrogenase: BB341_22370.
2) D-Glucono-1,5-lactone 6-phosphate <=> 6-Phospho-D-gluconate. D-Glucono-1,5-lactone 6-phosphate + H2O <=> 6-Phospho-D-gluconate (R02035, EC 3.1.1.31). Catalysed by 6-phosphogluconolactonase: BB341_22360, BB341_28990.
3) 6-Phospho-D-gluconate <=> D-Ribulose 5-phosphate. 6-Phospho-D-gluconate + NADP+ <=> D-Ribulose 5-phosphate + CO2 + NADPH + H+ (R01528, EC 1.1.1.44). Catalysed by 6-phosphogluconate dehydrogenase: BB341_01910, BB341_14015. Alternatively: 6-Phospho-D-gluconate + NAD+ <=> D-Ribulose 5-phosphate + CO2 + NADH + H+ (R10221, EC 1.1.1.343). Catalysed by 6-phosphogluconate dehydrogenase: BB341_01910, BB341_14015.
4) D-Ribulose 5-phosphate <=> D-Xylulose 5-phosphate (R01529, EC 5.1.3.1). Catalysed by ribulose-phosphate 3-epimerase: BB341_24450, BB341_29020.
5) From the product of step 3: D-Ribulose 5-phosphate <=> D-Ribose 5-phosphate. D-Ribose 5-phosphate <=> D-Ribulose 5-phosphate (R01056, EC 5.3.1.6). Catalysed by ribose 5-phosphate isomerase B: BB341_19305, BB341_28155.
6) D-Ribose 5-phosphate + D-Xylulose 5-phosphate <=> Sedoheptulose 7-phosphate + D-Glyceraldehyde 3-phosphate. Sedoheptulose 7-phosphate + D-Glyceraldehyde 3-phosphate <=> D-Ribose 5-phosphate + D-Xylulose 5-phosphate (R01641, EC 2.2.1.1). Catalysed by transketolase: BB341_01090, BB341_22380, BB341_27805, BB341_27810.
7) Sedoheptulose 7-phosphate + D-Glyceraldehyde 3-phosphate <=> D-Erythrose 4-phosphate + D-Fructose 6-phosphate (R08575, EC 2.2.1.2). Catalysed by transaldolase: BB341_22375.
8) D-Erythrose 4-phosphate + D-Xylulose 5-phosphate <=> D-Fructose 6-phosphate + D-Glyceraldehyde 3-phosphate. D-Fructose 6-phosphate + D-Glyceraldehyde 3-phosphate <=> D-Erythrose 4-phosphate + D-Xylulose 5-phosphate (R01067, EC 2.2.1.1). Catalysed by transketolase: BB341_01090, BB341_22380, BB341_27805, BB341_27810.
9) D-Fructose 6-phosphate <=> alpha-D-Glucose 6-phosphate. alpha-D-Glucose 6-phosphate <=> D-Fructose 6-phosphate (R13199, EC 5.3.1.9). Catalysed by glucose-6-phosphate isomerase: BB341_22345.
10) alpha-D-Glucose 6-phosphate <=> beta-D-Glucose 6-phosphate (R02739, EC 5.3.1.9). Catalysed by glucose-6-phosphate isomerase: BB341_22345.

Valine/isoleucine biosynthesis, pyruvate => valine / 2-oxobutanoate => isoleucine (module M00019, complete in this genome)
1) Pyruvate <=> (S)-2-Acetolactate. (S)-2-Acetolactate + CO2 <=> 2 Pyruvate (R00226, EC 2.2.1.6). Catalysed by acetolactate synthase I/II/III large subunit: BB341_06710, BB341_18670; acetolactate synthase I/III small subunit: BB341_06705.
2) (S)-2-Acetolactate <=> 3-Hydroxy-3-methyl-2-oxobutanoic acid (R05071, EC 1.1.1.86). Catalysed by ketol-acid reductoisomerase: BB341_06700.
3) 3-Hydroxy-3-methyl-2-oxobutanoic acid => (R)-2,3-Dihydroxy-3-methylbutanoate. (R)-2,3-Dihydroxy-3-methylbutanoate + NADP+ <=> 3-Hydroxy-3-methyl-2-oxobutanoic acid + NADPH + H+ (R04440, EC 1.1.1.86). Catalysed by ketol-acid reductoisomerase: BB341_06700.
  Alternative to steps 2-3: (S)-2-Acetolactate => (R)-2,3-Dihydroxy-3-methylbutanoate. (R)-2,3-Dihydroxy-3-methylbutanoate + NADP+ <=> (S)-2-Acetolactate + NADPH + H+ (R04439, EC 1.1.1.86). Catalysed by ketol-acid reductoisomerase: BB341_06700.
4) (R)-2,3-Dihydroxy-3-methylbutanoate <=> 3-Methyl-2-oxobutanoic acid. (R)-2,3-Dihydroxy-3-methylbutanoate <=> 3-Methyl-2-oxobutanoic acid + H2O (R04441, EC 4.2.1.9). Catalysed by dihydroxy-acid dehydratase: BB341_16570.
5) 3-Methyl-2-oxobutanoic acid <=> L-Valine. L-Valine + 2-Oxoglutarate <=> 3-Methyl-2-oxobutanoic acid + L-Glutamate (R01214, EC 2.6.1.42). Catalysed by branched-chain amino acid aminotransferase: BB341_06600, BB341_24090.
6) New starting compound: 2-Oxobutanoate <=> (S)-2-Aceto-2-hydroxybutanoate. Pyruvate + 2-Oxobutanoate <=> (S)-2-Aceto-2-hydroxybutanoate + CO2 (R08648, EC 2.2.1.6). Catalysed by acetolactate synthase I/II/III large subunit: BB341_06710, BB341_18670; acetolactate synthase I/III small subunit: BB341_06705.
7) (S)-2-Aceto-2-hydroxybutanoate <=> (R)-3-Hydroxy-3-methyl-2-oxopentanoate (R05069, EC 1.1.1.86). Catalysed by ketol-acid reductoisomerase: BB341_06700.
8) (R)-3-Hydroxy-3-methyl-2-oxopentanoate => (R)-2,3-Dihydroxy-3-methylpentanoate. (R)-2,3-Dihydroxy-3-methylpentanoate + NADP+ <=> (R)-3-Hydroxy-3-methyl-2-oxopentanoate + NADPH + H+ (R05068, EC 1.1.1.86). Catalysed by ketol-acid reductoisomerase: BB341_06700.
9) (R)-2,3-Dihydroxy-3-methylpentanoate <=> (S)-3-Methyl-2-oxopentanoic acid. (R)-2,3-Dihydroxy-3-methylpentanoate <=> (S)-3-Methyl-2-oxopentanoic acid + H2O (R05070, EC 4.2.1.9). Catalysed by dihydroxy-acid dehydratase: BB341_16570.
10) (S)-3-Methyl-2-oxopentanoic acid <=> L-Isoleucine. L-Isoleucine + 2-Oxoglutarate <=> (S)-3-Methyl-2-oxopentanoic acid + L-Glutamate (R02199, EC 2.6.1.42). Catalysed by branched-chain amino acid aminotransferase: BB341_06600, BB341_24090.

De novo purine biosynthesis, PRPP + glutamine => IMP (module M00048, complete in this genome)
1) 5-Phospho-alpha-D-ribose 1-diphosphate + L-Glutamine <=> 5-Phosphoribosylamine. 5-Phosphoribosylamine + Diphosphate + L-Glutamate <=> L-Glutamine + 5-Phospho-alpha-D-ribose 1-diphosphate + H2O (R01072, EC 2.4.2.14). Catalysed by amidophosphoribosyltransferase: BB341_13070.
2) 5-Phosphoribosylamine <=> 5'-Phosphoribosylglycinamide. ATP + 5-Phosphoribosylamine + Glycine <=> ADP + Orthophosphate + 5'-Phosphoribosylglycinamide (R04144, EC 6.3.4.13). Catalysed by phosphoribosylamine---glycine ligase: BB341_13165.
3) 5'-Phosphoribosylglycinamide <=> 5'-Phosphoribosyl-N-formylglycinamide. 10-Formyltetrahydrofolate + 5'-Phosphoribosylglycinamide <=> Tetrahydrofolate + 5'-Phosphoribosyl-N-formylglycinamide (R04325, EC 2.1.2.2). Catalysed by phosphoribosylglycinamide formyltransferase 1: BB341_10010.
4) 5'-Phosphoribosyl-N-formylglycinamide <=> 2-(Formamido)-N1-(5'-phosphoribosyl)acetamidine. ATP + 5'-Phosphoribosyl-N-formylglycinamide + L-Glutamine + H2O <=> ADP + Orthophosphate + 2-(Formamido)-N1-(5'-phosphoribosyl)acetamidine + L-Glutamate (R04463, EC 6.3.5.3). Catalysed by phosphoribosylformylglycinamidine synthase subunit PurS: BB341_13105; phosphoribosylformylglycinamidine synthase subunit PurQ / glutaminase: BB341_13100; phosphoribosylformylglycinamidine synthase subunit PurL: BB341_13095.
5) 2-(Formamido)-N1-(5'-phosphoribosyl)acetamidine <=> Aminoimidazole ribotide. ATP + 2-(Formamido)-N1-(5'-phosphoribosyl)acetamidine <=> ADP + Orthophosphate + Aminoimidazole ribotide (R04208, EC 6.3.3.1). Catalysed by phosphoribosylformylglycinamidine cyclo-ligase: BB341_13065.
6) Aminoimidazole ribotide <=> 5-Carboxyamino-1-(5-phospho-D-ribosyl)imidazole. ATP + Aminoimidazole ribotide + HCO3- <=> ADP + Orthophosphate + 5-Carboxyamino-1-(5-phospho-D-ribosyl)imidazole (R07404, EC 6.3.4.18). Catalysed by 5-(carboxyamino)imidazole ribonucleotide synthase: BB341_17545.
7) 5-Carboxyamino-1-(5-phospho-D-ribosyl)imidazole <=> 1-(5-Phospho-D-ribosyl)-5-amino-4-imidazolecarboxylate (R07405, EC 5.4.99.18). Catalysed by 5-(carboxyamino)imidazole ribonucleotide mutase: BB341_17550.
8) 1-(5-Phospho-D-ribosyl)-5-amino-4-imidazolecarboxylate <=> 1-(5'-Phosphoribosyl)-5-amino-4-(N-succinocarboxamide)-imidazole. ATP + 1-(5-Phospho-D-ribosyl)-5-amino-4-imidazolecarboxylate + L-Aspartate <=> ADP + Orthophosphate + 1-(5'-Phosphoribosyl)-5-amino-4-(N-succinocarboxamide)-imidazole (R04591, EC 6.3.2.6). Catalysed by phosphoribosylaminoimidazole-succinocarboxamide synthase: BB341_13150, BB341_18940.
9) 1-(5'-Phosphoribosyl)-5-amino-4-(N-succinocarboxamide)-imidazole <=> 1-(5'-Phosphoribosyl)-5-amino-4-imidazolecarboxamide. 1-(5'-Phosphoribosyl)-5-amino-4-(N-succinocarboxamide)-imidazole <=> Fumarate + 1-(5'-Phosphoribosyl)-5-amino-4-imidazolecarboxamide (R04559, EC 4.3.2.2). Catalysed by adenylosuccinate lyase: BB341_25190.
10) 1-(5'-Phosphoribosyl)-5-amino-4-imidazolecarboxamide <=> 1-(5'-Phosphoribosyl)-5-formamido-4-imidazolecarboxamide. 10-Formyltetrahydrofolate + 1-(5'-Phosphoribosyl)-5-amino-4-imidazolecarboxamide <=> Tetrahydrofolate + 1-(5'-Phosphoribosyl)-5-formamido-4-imidazolecarboxamide (R04560, EC 2.1.2.3). Catalysed by phosphoribosylaminoimidazolecarboxamide formyltransferase / IMP cyclohydrolase: BB341_10005.
11) 1-(5'-Phosphoribosyl)-5-formamido-4-imidazolecarboxamide <=> IMP. IMP + H2O <=> 1-(5'-Phosphoribosyl)-5-formamido-4-imidazolecarboxamide (R01127, EC 3.5.4.10). Catalysed by phosphoribosylaminoimidazolecarboxamide formyltransferase / IMP cyclohydrolase: BB341_10005.

Glycolysis (Embden-Meyerhof pathway), glucose => pyruvate (module M00001, complete in this genome)
1) alpha-D-Glucose <=> alpha-D-Glucose 6-phosphate. ATP + alpha-D-Glucose <=> ADP + alpha-D-Glucose 6-phosphate (R01786, EC 2.7.1.2). Catalysed by glucokinase: BB341_03860, BB341_12315, BB341_21410, BB341_26330. Alternatively: Polyphosphate + alpha-D-Glucose <=> Polyphosphate + alpha-D-Glucose 6-phosphate (R02189, EC 2.7.1.63). Catalysed by polyphosphate glucokinase: BB341_08945.
2) alpha-D-Glucose 6-phosphate <=> D-Fructose 6-phosphate. Reaction R13199 (BB341_22345), as in step 9 of module M00004.
3) D-Fructose 6-phosphate <=> D-Fructose 1,6-bisphosphate. ATP + D-Fructose 6-phosphate <=> ADP + D-Fructose 1,6-bisphosphate (R00756, EC 2.7.1.11). Catalysed by ATP-dependent phosphofructokinase / diphosphate-dependent phosphofructokinase: BB341_07185, BB341_21445, BB341_25335.
4) D-Fructose 1,6-bisphosphate <=> Glycerone phosphate + D-Glyceraldehyde 3-phosphate (R01068, EC 4.1.2.13). Catalysed by fructose-bisphosphate aldolase, class II: BB341_12300, BB341_15265.
5) Glycerone phosphate <=> D-Glyceraldehyde 3-phosphate. D-Glyceraldehyde 3-phosphate <=> Glycerone phosphate (R01015, EC 5.3.1.1). Catalysed by triosephosphate isomerase (TIM): BB341_22330.
6) D-Glyceraldehyde 3-phosphate <=> 3-Phospho-D-glyceroyl phosphate. D-Glyceraldehyde 3-phosphate + Orthophosphate + NAD+ <=> 3-Phospho-D-glyceroyl phosphate + NADH + H+ (R01061, EC 1.2.1.12). Catalysed by glyceraldehyde 3-phosphate dehydrogenase (phosphorylating): BB341_01000, BB341_22320.
7) 3-Phospho-D-glyceroyl phosphate <=> 3-Phospho-D-glycerate. ATP + 3-Phospho-D-glycerate <=> ADP + 3-Phospho-D-glyceroyl phosphate (R01512, EC 2.7.2.3). Catalysed by phosphoglycerate kinase: BB341_22325.
8) 3-Phospho-D-glycerate <=> 2-Phospho-D-glycerate. 2-Phospho-D-glycerate <=> 3-Phospho-D-glycerate (R01518, EC 5.4.2.11). Catalysed by 2,3-bisphosphoglycerate-dependent phosphoglycerate mutase: BB341_12505; 2,3-bisphosphoglycerate-dependent phosphoglycerate mutase: BB341_19285.
9) 2-Phospho-D-glycerate <=> Phosphoenolpyruvate. 2-Phospho-D-glycerate <=> Phosphoenolpyruvate + H2O (R00658, EC 4.2.1.11). Catalysed by enolase 1/2/3: BB341_17295.
10) Phosphoenolpyruvate <=> Pyruvate. ATP + Pyruvate <=> ADP + Phosphoenolpyruvate (R00200, EC 2.7.1.40). Catalysed by pyruvate kinase: BB341_07200, BB341_22070.

Histidine biosynthesis, PRPP => histidine (module M00026, complete in this genome)
1) 5-Phospho-alpha-D-ribose 1-diphosphate <=> 1-(5-Phospho-D-ribosyl)-ATP. 1-(5-Phospho-D-ribosyl)-ATP + Diphosphate <=> ATP + 5-Phospho-alpha-D-ribose 1-diphosphate (R01071, EC 2.4.2.17). Catalysed by ATP phosphoribosyltransferase: BB341_24560.
2) 1-(5-Phospho-D-ribosyl)-ATP <=> Phosphoribosyl-AMP. 1-(5-Phospho-D-ribosyl)-ATP + H2O <=> Phosphoribosyl-AMP + Diphosphate (R04035, EC 3.6.1.31). Catalysed by phosphoribosyl-ATP pyrophosphohydrolase: BB341_24555.
3) Phosphoribosyl-AMP <=> 5-(5-Phospho-D-ribosylaminoformimino)-1-(5-phosphoribosyl)-imidazole-4-carboxamide. Phosphoribosyl-AMP + H2O <=> 5-(5-Phospho-D-ribosylaminoformimino)-1-(5-phosphoribosyl)-imidazole-4-carboxamide (R04037, EC 3.5.4.19). Catalysed by phosphoribosyl-AMP cyclohydrolase: BB341_21830.
4) 5-(5-Phospho-D-ribosylaminoformimino)-1-(5-phosphoribosyl)-imidazole-4-carboxamide <=> N-(5'-Phospho-D-1'-ribulosylformimino)-5-amino-1-(5''-phospho-D-ribosyl)-4-imidazolecarboxamide (R04640, EC 5.3.1.16). Catalysed by phosphoribosyl isomerase A: BB341_21805.
5) N-(5'-Phospho-D-1'-ribulosylformimino)-5-amino-1-(5''-phospho-D-ribosyl)-4-imidazolecarboxamide <=> D-erythro-1-(Imidazol-4-yl)glycerol 3-phosphate. N-(5'-Phospho-D-1'-ribulosylformimino)-5-amino-1-(5''-phospho-D-ribosyl)-4-imidazolecarboxamide + L-Glutamine <=> D-erythro-1-(Imidazol-4-yl)glycerol 3-phosphate + 1-(5'-Phosphoribosyl)-5-amino-4-imidazolecarboxamide + L-Glutamate (R04558, EC 4.3.2.10). Catalysed by imidazole glycerol-phosphate synthase subunit HisF: BB341_21815; imidazole glycerol-phosphate synthase subunit HisH: BB341_21800.
6) D-erythro-1-(Imidazol-4-yl)glycerol 3-phosphate <=> 3-(Imidazol-4-yl)-2-oxopropyl phosphate. D-erythro-1-(Imidazol-4-yl)glycerol 3-phosphate <=> 3-(Imidazol-4-yl)-2-oxopropyl phosphate + H2O (R03457, EC 4.2.1.19). Catalysed by imidazoleglycerol-phosphate dehydratase: BB341_21795.
7) 3-(Imidazol-4-yl)-2-oxopropyl phosphate <=> L-Histidinol phosphate. L-Histidinol phosphate + 2-Oxoglutarate <=> 3-(Imidazol-4-yl)-2-oxopropyl phosphate + L-Glutamate (R03243, EC 2.6.1.9). Catalysed by histidinol-phosphate aminotransferase: BB341_14260, BB341_21790, BB341_22660.
8) L-Histidinol phosphate <=> L-Histidinol. L-Histidinol phosphate + H2O <=> L-Histidinol + Orthophosphate (R03013, EC 3.1.3.15). Catalysed by histidinol-phosphatase: BB341_05075, BB341_08390.
9) L-Histidinol <=> L-Histidinal. L-Histidinol + NAD+ <=> L-Histidinal + NADH + H+ (R03012, EC 1.1.1.23). Catalysed by histidinol dehydrogenase: BB341_21785.
10) L-Histidinal <=> L-Histidine. L-Histidinal + H2O + NAD+ <=> L-Histidine + NADH + H+ (R01163, EC 1.1.1.23). Catalysed by histidinol dehydrogenase: BB341_21785.

Lysine biosynthesis, succinyl-DAP pathway, aspartate => lysine (module M00016, complete in this genome)
1) L-Aspartate <=> 4-Phospho-L-aspartate. ATP + L-Aspartate <=> ADP + 4-Phospho-L-aspartate (R00480, EC 2.7.2.4). Catalysed by aspartate kinase: BB341_15435.
2) 4-Phospho-L-aspartate <=> L-Aspartate 4-semialdehyde. L-Aspartate 4-semialdehyde + Orthophosphate + NADP+ <=> 4-Phospho-L-aspartate + NADPH + H+ (R02291, EC 1.2.1.11). Catalysed by aspartate-semialdehyde dehydrogenase: BB341_15440, BB341_19245.
3) L-Aspartate 4-semialdehyde <=> (2S,4S)-4-Hydroxy-2,3,4,5-tetrahydrodipicolinate. L-Aspartate 4-semialdehyde + Pyruvate <=> (2S,4S)-4-Hydroxy-2,3,4,5-tetrahydrodipicolinate + H2O (R10147, EC 4.3.3.7). Catalysed by 4-hydroxy-tetrahydrodipicolinate synthase: BB341_05750, BB341_22470, BB341_22570.
4) (2S,4S)-4-Hydroxy-2,3,4,5-tetrahydrodipicolinate <=> 2,3,4,5-Tetrahydrodipicolinate. 2,3,4,5-Tetrahydrodipicolinate + NAD+ + H2O <=> (2S,4S)-4-Hydroxy-2,3,4,5-tetrahydrodipicolinate + NADH + H+ (R04198, EC 1.17.1.8). Catalysed by 4-hydroxy-tetrahydrodipicolinate reductase: BB341_05775. Alternatively: 2,3,4,5-Tetrahydrodipicolinate + NADP+ + H2O <=> (2S,4S)-4-Hydroxy-2,3,4,5-tetrahydrodipicolinate + NADPH + H+ (R04199, EC 1.17.1.8). Catalysed by 4-hydroxy-tetrahydrodipicolinate reductase: BB341_05775.
5) 2,3,4,5-Tetrahydrodipicolinate <=> N-Succinyl-2-L-amino-6-oxoheptanedioate. Succinyl-CoA + 2,3,4,5-Tetrahydrodipicolinate + H2O <=> CoA + N-Succinyl-2-L-amino-6-oxoheptanedioate (R04365, EC 2.3.1.117). Catalysed by 2,3,4,5-tetrahydropyridine-2,6-dicarboxylate N-succinyltransferase: BB341_22460.
6) N-Succinyl-2-L-amino-6-oxoheptanedioate <=> N-Succinyl-LL-2,6-diaminoheptanedioate. N-Succinyl-LL-2,6-diaminoheptanedioate + 2-Oxoglutarate <=> N-Succinyl-2-L-amino-6-oxoheptanedioate + L-Glutamate (R04475, EC 2.6.1.17). Catalysed by acetylornithine/N-succinyldiaminopimelate aminotransferase: BB341_23955; N-succinyldiaminopimelate aminotransferase: BB341_14845, BB341_15235, BB341_29450.
7) N-Succinyl-LL-2,6-diaminoheptanedioate <=> LL-2,6-Diaminoheptanedioate. N-Succinyl-LL-2,6-diaminoheptanedioate + H2O <=> Succinate + LL-2,6-Diaminoheptanedioate (R02734, EC 3.5.1.18). Catalysed by succinyl-diaminopimelate desuccinylase: BB341_08755.
8) LL-2,6-Diaminoheptanedioate <=> meso-2,6-Diaminoheptanedioate (R02735, EC 5.1.1.7). Catalysed by diaminopimelate epimerase: BB341_05535.
9) meso-2,6-Diaminoheptanedioate <=> L-Lysine. meso-2,6-Diaminoheptanedioate <=> L-Lysine + CO2 (R00451, EC 4.1.1.20). Catalysed by diaminopimelate decarboxylase: BB341_00065, BB341_04040, BB341_07575, BB341_15020, BB341_17435.

Heme biosynthesis, plants and bacteria, glutamate => heme (module M00121, complete in this genome)
1) L-Glutamate <=> L-Glutamyl-tRNA(Glu). tRNA(Glu) + L-Glutamate + ATP <=> L-Glutamyl-tRNA(Glu) + Diphosphate + AMP (R05578, EC 6.1.1.17). Catalysed by glutamyl-tRNA synthetase: BB341_06435.
2) L-Glutamyl-tRNA(Glu) <=> (S)-4-Amino-5-oxopentanoate. L-Glutamyl-tRNA(Glu) + NADPH + H+ <=> (S)-4-Amino-5-oxopentanoate + tRNA(Glu) + NADP+ (R04109, EC 1.2.1.70). Catalysed by glutamyl-tRNA reductase: BB341_16680.
3) (S)-4-Amino-5-oxopentanoate <=> 5-Aminolevulinate. 5-Aminolevulinate <=> (S)-4-Amino-5-oxopentanoate (R02272, EC 5.4.3.8). Catalysed by glutamate-1-semialdehyde 2,1-aminomutase: BB341_00255, BB341_10995.
4) 5-Aminolevulinate <=> Porphobilinogen. 2 5-Aminolevulinate <=> Porphobilinogen + 2 H2O (R00036, EC 4.2.1.24). Catalysed by porphobilinogen synthase: BB341_11125.
5) Porphobilinogen <=> Hydroxymethylbilane. 4 Porphobilinogen + H2O <=> Hydroxymethylbilane + 4 Ammonia (R00084, EC 2.5.1.61). Catalysed by hydroxymethylbilane synthase: BB341_07150, BB341_16685, BB341_21020.
6) Hydroxymethylbilane <=> Uroporphyrinogen III. Hydroxymethylbilane <=> Uroporphyrinogen III + H2O (R03165, EC 4.2.1.75). Catalysed by uroporphyrinogen III methyltransferase / synthase: BB341_16690.
7) Uroporphyrinogen III <=> Coproporphyrinogen III. Uroporphyrinogen III <=> Coproporphyrinogen III + 4 CO2 (R03197, EC 4.1.1.37). Catalysed by uroporphyrinogen decarboxylase: BB341_04680.
8) Coproporphyrinogen III <=> Protoporphyrinogen IX. Coproporphyrinogen III + 2 S-Adenosyl-L-methionine <=> Protoporphyrinogen IX + 2 CO2 + 2 L-Methionine + 2 5'-Deoxyadenosine (R06895, EC 1.3.98.3). Catalysed by oxygen-independent coproporphyrinogen III oxidase: BB341_01455.
9) Protoporphyrinogen IX <=> Protoporphyrin. Protoporphyrinogen IX + 3 Oxygen <=> Protoporphyrin + 3 Hydrogen peroxide (R03222, EC 1.3.3.4). Catalysed by protoporphyrinogen/coproporphyrinogen III oxidase: BB341_04665.
10) Protoporphyrin <=> Heme. Protoporphyrin + Fe2+ <=> Heme + 2 H+ (R00310, EC 4.98.1.1). Catalysed by protoporphyrin/coproporphyrin ferrochelatase: BB341_04960.

Cobalamin biosynthesis, cobyrinate a,c-diamide => cobalamin (module M00122, complete in this genome)
1) Cob(II)yrinate a,c diamide <=> Adenosyl cobyrinate a,c diamide. 2 ATP + 2 Cob(II)yrinate a,c diamide + [Reduced NADPH---hemoprotein reductase] <=> 2 Triphosphate + 2 Adenosyl cobyrinate a,c diamide + [Oxidized NADPH---hemoprotein reductase] (R12184, EC 2.5.1.17). Catalysed by cob(I)alamin adenosyltransferase: BB341_07365; cob(I)alamin adenosyltransferase: BB341_22685.
2) Adenosyl cobyrinate a,c diamide <=> Adenosyl cobyrinate hexaamide. Adenosyl cobyrinate a,c diamide + 4 L-Glutamine + 4 ATP + 4 H2O <=> Adenosyl cobyrinate hexaamide + 4 L-Glutamate + 4 Orthophosphate + 4 ADP (R05225, EC 6.3.5.10). Catalysed by adenosylcobyric acid synthase: BB341_22695.
3) Adenosyl cobyrinate hexaamide <=> Adenosyl cobinamide. ATP + Adenosyl cobyrinate hexaamide + (R)-1-Aminopropan-2-ol <=> ADP + Orthophosphate + Adenosyl cobinamide (R07302, EC 6.3.1.10). Catalysed by adenosylcobinamide-phosphate synthase: BB341_22700.
4) Adenosyl cobinamide <=> Adenosyl cobinamide phosphate. Adenosyl cobinamide + ATP <=> Adenosyl cobinamide phosphate + ADP (R05221, EC 2.7.1.156). Catalysed by adenosylcobinamide kinase / adenosylcobinamide-phosphate guanylyltransferase: BB341_21155. Alternatively: Adenosyl cobinamide + GTP <=> Adenosyl cobinamide phosphate + GDP (R06558, EC 2.7.1.156). Catalysed by adenosylcobinamide kinase / adenosylcobinamide-phosphate guanylyltransferase: BB341_21155.
  Alternative to steps 3-4: Adenosyl cobyrinate hexaamide <=> Adenosyl cobinamide phosphate. Adenosyl cobyrinate hexaamide + D-1-Aminopropan-2-ol O-phosphate + ATP <=> Adenosyl cobinamide phosphate + ADP + Orthophosphate (R06529, EC 6.3.1.10). Catalysed by adenosylcobinamide-phosphate synthase: BB341_22700.
5) Adenosyl cobinamide phosphate <=> Adenosine-GDP-cobinamide. Adenosyl cobinamide phosphate + GTP <=> Adenosine-GDP-cobinamide + Diphosphate (R05222, EC 2.7.7.62). Catalysed by adenosylcobinamide kinase / adenosylcobinamide-phosphate guanylyltransferase: BB341_21155.
6) New starting compound: Dimethylbenzimidazole <=> N1-(5-Phospho-alpha-D-ribosyl)-5,6-dimethylbenzimidazole. Nicotinate D-ribonucleotide + Dimethylbenzimidazole <=> Nicotinate + N1-(5-Phospho-alpha-D-ribosyl)-5,6-dimethylbenzimidazole + H+ (R04148, EC 2.4.2.21). Catalysed by nicotinate-nucleotide--dimethylbenzimidazole phosphoribosyltransferase: BB341_21150, BB341_24035.
